Inorganic Ion Transport and Metabolism in Escherichia coli (genome 562.13780)
Subsystem of BiGGr 562_13780, a genome-scale metabolic model of Escherichia coli (genome 562.13780). It holds 68 reactions and 67 genes.
The model file names no subsystems; reactions are grouped by the subsystem or pathway that their identifiers have in BiGG, VMH, KEGG or MetaCyc, so a group may be only a fragment of its pathway.

1. sulfate transport via ABC system (periplasm), EC 3.6.3.25
   ATP(4-) [cytosol] + water [cytosol] + sulfate [periplasm] → ADP(3-) [cytosol] + hydron [cytosol] + hydrogenphosphate [cytosol] + sulfate [cytosol]
   Genes: (COJAGOOJ_00834 and COJAGOOJ_00833 and COJAGOOJ_00835 and COJAGOOJ_00832) or (COJAGOOJ_02595 and COJAGOOJ_02594 and COJAGOOJ_02596) or (COJAGOOJ_00835 and COJAGOOJ_00834 and COJAGOOJ_00833 and COJAGOOJ_03849)

2. nitrite transport in via proton symport, reversible (periplasm)
   hydron [periplasm] + nitrite [periplasm] ⇌ hydron [cytosol] + nitrite [cytosol]
   Genes: COJAGOOJ_02154 or COJAGOOJ_04437

3. chloride transport out via proton antiport (2:1) (periplasm)
   2 chloride [periplasm] + hydron [cytosol] → 2 chloride [cytosol] + hydron [periplasm]
   Genes: COJAGOOJ_03192

4. potassium transport in via proton symport (periplasm)
   hydron [periplasm] + potassium(1+) [periplasm] → hydron [cytosol] + potassium(1+) [cytosol]
   Genes: (COJAGOOJ_03919 and COJAGOOJ_02084 and COJAGOOJ_04517) or COJAGOOJ_02129 or COJAGOOJ_04022

5. selenate glutathione reductase
   4 glutathionate(1-) + 2 hydron + selenite(2-) → selenodiglutathione(2-) + glutathione disulfide(2-) + 3 water  (cytosol)

6. selenate glutathione reductase II
   selenodiglutathione(2-) + hydron + NADPH(4-) → glutathioselenol(1-) + glutathionate(1-) + NADP(3-)  (cytosol)

7. selenate glutathione reductase III
   glutathioselenol(1-) + NADPH(4-) → glutathionate(1-) + NADP(3-) + selanide  (cytosol)

8. arsenate reductase, EC 1.20.4.1
   arsenate(3-) + 2 glutathionate(1-) → arsenite(3-) + glutathione disulfide(2-) + water  (cytosol)
   Genes: COJAGOOJ_00768

9. magnesium (Mg+2) transport in/out via proton antiport (periplasm)
   2 hydron [cytosol] + magnesium(2+) [periplasm] ⇌ 2 hydron [periplasm] + magnesium(2+) [cytosol]

10. aerobactin secretion (to periplasm)
   aerobactinate(3-) [cytosol] + hydron [periplasm] → aerobactinate(3-) [periplasm] + hydron [cytosol]

11. enterochelin transport (secretion periplasm)
   enterobactin [periplasm] + hydron [periplasm] → enterobactin [extracellular space] + hydron [cytosol]
   Genes: COJAGOOJ_00237

12. ferroxidase, EC 1.16.3.1
   4 iron(2+) + 4 hydron + dioxygen → 4 iron(3+) + 2 water  (periplasm)
   Genes: COJAGOOJ_03220 or COJAGOOJ_04470

13. iron (III) transport via ABC system (periplasm to cytoplasm), EC 3.6.3.30
   ATP(4-) [cytosol] + iron(3+) [periplasm] + water [cytosol] → ADP(3-) [cytosol] + iron(3+) [cytosol] + hydron [cytosol] + hydrogenphosphate [cytosol]

14. cadmium (Cd+2) transport out via proton antiport (periplasm)
   cadmium(2+) [cytosol] + hydron [periplasm] → cadmium(2+) [periplasm] + hydron [cytosol]
   Genes: COJAGOOJ_03851 or COJAGOOJ_02607

15. cadmium (+2) transport in via permease (no H+)
   cadmium(2+) [periplasm] → cadmium(2+) [cytosol]
   Genes: COJAGOOJ_00233

16. Cadmium (Cd+2) ABC transporter (periplasm), EC 3.6.3.3, 3.6.3.46
   ATP(4-) [cytosol] + cadmium(2+) [cytosol] + water [cytosol] → ADP(3-) [cytosol] + cadmium(2+) [periplasm] + hydron [cytosol] + hydrogenphosphate [cytosol]
   Genes: COJAGOOJ_04335

17. iron (II) transport in via proton symport (periplasm)
   iron(2+) [periplasm] + hydron [periplasm] → iron(2+) [cytosol] + hydron [cytosol]
   Genes: COJAGOOJ_00863

18. iron (Fe+2) transport out via proton antiport (periplasm)
   iron(2+) [cytosol] + hydron [periplasm] → iron(2+) [periplasm] + hydron [cytosol]
   Genes: COJAGOOJ_03851

19. iron (II) transport via ABC system (periplasm)
   ATP(4-) [cytosol] + iron(2+) [periplasm] + water [cytosol] → ADP(3-) [cytosol] + iron(2+) [cytosol] + hydron [cytosol] + hydrogenphosphate [cytosol]
   Genes: COJAGOOJ_04394

20. iron (+2) transport in via permease (no H+)
   iron(2+) [periplasm] → iron(2+) [cytosol]
   Genes: COJAGOOJ_00233

21. sodium proton antiporter (H:NA is 1.5) (periplasm)
   3 hydron [periplasm] + 2 sodium(1+) [cytosol] → 3 hydron [cytosol] + 2 sodium(1+) [periplasm]
   Genes: COJAGOOJ_02196

22. calcium / sodium antiporter (1:1)
   calcium(2+) [cytosol] + sodium(1+) [periplasm] ⇌ calcium(2+) [periplasm] + sodium(1+) [cytosol]
   Genes: COJAGOOJ_00074

23. sodium proton antiporter (H:NA is 2) (periplasm)
   2 hydron [periplasm] + sodium(1+) [cytosol] → 2 hydron [cytosol] + sodium(1+) [periplasm]
   Genes: COJAGOOJ_03321

24. sodium transport out via proton antiport (cytoplasm to periplasm)
   hydron [periplasm] + sodium(1+) [cytosol] → hydron [cytosol] + sodium(1+) [periplasm]
   Genes: COJAGOOJ_02511 or COJAGOOJ_02162

25. zinc (Zn+2) transport out via proton antiport (periplasm)
   hydron [periplasm] + zinc(2+) [cytosol] → hydron [cytosol] + zinc(2+) [periplasm]
   Genes: COJAGOOJ_03851 or COJAGOOJ_02607

26. zinc (Zn+2) transport via ABC system (periplasm), EC 3.6.3.5
   ATP(4-) [cytosol] + water [cytosol] + zinc(2+) [periplasm] → ADP(3-) [cytosol] + hydron [cytosol] + hydrogenphosphate [cytosol] + zinc(2+) [cytosol]
   Genes: COJAGOOJ_01485 and COJAGOOJ_01486 and COJAGOOJ_01487

27. Zinc (Zn+2) ABC transporter, efflux (periplasm), EC 3.6.3.5
   ATP(4-) [cytosol] + water [cytosol] + zinc(2+) [cytosol] → ADP(3-) [cytosol] + hydron [cytosol] + hydrogenphosphate [cytosol] + zinc(2+) [periplasm]
   Genes: COJAGOOJ_04335

28. zinc transport in via permease (no H+)
   zinc(2+) [periplasm] → zinc(2+) [cytosol]
   Genes: COJAGOOJ_00233

29. potassium transport out via proton antiport (periplasm)
   hydron [periplasm] + potassium(1+) [cytosol] → hydron [cytosol] + potassium(1+) [periplasm]
   Genes: COJAGOOJ_04454 or COJAGOOJ_03291 or COJAGOOJ_02162 or COJAGOOJ_02511

30. Potassium ABC transporter (periplasm), EC 3.6.3.10, 3.6.3.12
   ATP(4-) [cytosol] + water [cytosol] + potassium(1+) [periplasm] → ADP(3-) [cytosol] + hydron [cytosol] + potassium(1+) [cytosol] + hydrogenphosphate [cytosol]
   Genes: COJAGOOJ_02661 and COJAGOOJ_02662 and COJAGOOJ_02663

31. mercury (Hg+2) transport out via proton antiport (periplasm)
   hydron [periplasm] + mercury(2+) [cytosol] → hydron [cytosol] + mercury(2+) [periplasm]
   Genes: COJAGOOJ_03851

32. sulfate transport in via proton symport (periplasm to cytoplasm)
   hydron [periplasm] + sulfate [periplasm] → hydron [cytosol] + sulfate [cytosol]
   Genes: COJAGOOJ_00843

33. Cuprous Oxidase (Cu+1), EC 1.16.3
   4 copper(1+) + 4 hydron + dioxygen → 4 copper(2+) + 2 water  (periplasm)
   Genes: COJAGOOJ_03220

34. copper transport in via permease (no H+)
   copper(2+) [periplasm] → copper(2+) [cytosol]
   Genes: COJAGOOJ_00233

35. Copper (Cu+2) ABC transporter (periplasm), EC 3.6.3, 3.6.3.4
   ATP(4-) [cytosol] + copper(2+) [cytosol] + water [cytosol] → ADP(3-) [cytosol] + copper(2+) [periplasm] + hydron [cytosol] + hydrogenphosphate [cytosol]
   Genes: COJAGOOJ_04335

36. cobalt (Co+2) transport out via proton antiport (periplasm)
   cobalt(2+) [cytosol] + hydron [periplasm] → cobalt(2+) [periplasm] + hydron [cytosol]
   Genes: COJAGOOJ_02607 or COJAGOOJ_03851

37. cobalt transport in via permease (no H+)
   cobalt(2+) [periplasm] → cobalt(2+) [cytosol]
   Genes: COJAGOOJ_00233 or COJAGOOJ_03953

38. Cobalt (Co+2) ABC transporter (periplasm)
   ATP(4-) [cytosol] + cobalt(2+) [cytosol] + water [cytosol] → ADP(3-) [cytosol] + cobalt(2+) [periplasm] + hydron [cytosol] + hydrogenphosphate [cytosol]
   Genes: COJAGOOJ_04335

39. calcium (Ca+2) transport out via proton antiport (periplasm)
   calcium(2+) [cytosol] + hydron [periplasm] → calcium(2+) [periplasm] + hydron [cytosol]
   Genes: COJAGOOJ_02162

40. nickle (Ni+2) transport out via proton antiport (periplasm)
   hydron [periplasm] + nickel(2+) [cytosol] → hydron [cytosol] + nickel(2+) [periplasm]
   Genes: COJAGOOJ_03851 or COJAGOOJ_02607

41. nickel transport via ABC system (uptake, periplasm), EC 3.6.3.24
   ATP(4-) [cytosol] + water [cytosol] + nickel(2+) [periplasm] → ADP(3-) [cytosol] + hydron [cytosol] + nickel(2+) [cytosol] + hydrogenphosphate [cytosol]
   Genes: (COJAGOOJ_04324 and COJAGOOJ_04328 and COJAGOOJ_04325 and COJAGOOJ_04327 and COJAGOOJ_04326) or COJAGOOJ_03481

42. Nickle (Ni+2) ABC transporter (periplasm), EC 3.6.3.24
   ATP(4-) [cytosol] + water [cytosol] + nickel(2+) [cytosol] → ADP(3-) [cytosol] + hydron [cytosol] + nickel(2+) [periplasm] + hydrogenphosphate [cytosol]
   Genes: COJAGOOJ_04335

43. nickel (+2) transport in via permease (no H+)
   nickel(2+) [periplasm] → nickel(2+) [cytosol]
   Genes: COJAGOOJ_03953

44. manganese (Mn+2) transport out via proton antiport (periplasm)
   hydron [periplasm] + manganese(2+) [cytosol] → hydron [cytosol] + manganese(2+) [periplasm]
   Genes: COJAGOOJ_03851 or COJAGOOJ_02607

45. manganese transport in via permease (no H+)
   manganese(2+) [periplasm] → manganese(2+) [cytosol]
   Genes: COJAGOOJ_00233

46. phosphate reversible transport via symport (periplasm)
   hydron [periplasm] + hydrogenphosphate [periplasm] → hydron [cytosol] + hydrogenphosphate [cytosol]
   Genes: COJAGOOJ_04306 or COJAGOOJ_04306

47. nitrate transport in via nitrite antiport (periplasm)
   nitrite [cytosol] + nitrate [periplasm] → nitrite [periplasm] + nitrate [cytosol]
   Genes: COJAGOOJ_02154 or COJAGOOJ_01938

48. Enterochelin Esterase, EC 3.1.1
   enterobactin + 3 water → 3 N-(2,3-dihydroxybenzoyl)-L-serinate + 3 hydron  (cytosol)
   Genes: COJAGOOJ_02772

49. Copper (Cu +1) ABC transporter (periplasm), EC 3.6.3.54
   ATP(4-) [cytosol] + copper(1+) [cytosol] + water [cytosol] → ADP(3-) [cytosol] + copper(1+) [periplasm] + hydron [cytosol] + hydrogenphosphate [cytosol]
   Genes: COJAGOOJ_02844

50. Mercury (Hg+2) ABC transporter (periplasm)
   ATP(4-) [cytosol] + water [cytosol] + mercury(2+) [cytosol] → ADP(3-) [cytosol] + hydron [cytosol] + mercury(2+) [periplasm] + hydrogenphosphate [cytosol]
   Genes: COJAGOOJ_04335

51. silver transport out via proton antiport
   silver(1+) [cytosol] + hydron [extracellular space] → silver(1+) [extracellular space] + hydron [cytosol]
   Genes: COJAGOOJ_02787 and COJAGOOJ_02785 and COJAGOOJ_02786 and COJAGOOJ_02784

52. ammonia reversible transport (periplasm)
   ammonium [periplasm] ⇌ ammonium [cytosol]
   Genes: COJAGOOJ_02877

53. phosphate transport via ABC system (uptake, periplasm), EC 3.6.3.27
   ATP(4-) [cytosol] + water [cytosol] + hydrogenphosphate [periplasm] → ADP(3-) [cytosol] + hydron [cytosol] + 2 hydrogenphosphate [cytosol]
   Genes: COJAGOOJ_04044 and COJAGOOJ_04042 and COJAGOOJ_04041 and COJAGOOJ_04043

54. tungstate transport via ABC system (periplasm), EC 3.6.3.55
   ATP(4-) [cytosol] + water [cytosol] + tungstate [periplasm] → ADP(3-) [cytosol] + hydron [cytosol] + hydrogenphosphate [cytosol] + tungstate [cytosol]
   Genes: COJAGOOJ_02595 and COJAGOOJ_02594 and COJAGOOJ_02596

55. molybdate transport via ABC system (periplasm), EC 3.6.3.29
   ATP(4-) [cytosol] + water [cytosol] + molybdate [periplasm] → ADP(3-) [cytosol] + hydron [cytosol] + molybdate [cytosol] + hydrogenphosphate [cytosol]
   Genes: (COJAGOOJ_02595 and COJAGOOJ_02594 and COJAGOOJ_02596) or (COJAGOOJ_00835 and COJAGOOJ_00834 and COJAGOOJ_00833 and COJAGOOJ_03849) or (COJAGOOJ_00832 and COJAGOOJ_00835 and COJAGOOJ_00834 and COJAGOOJ_00833)

56. Magnesium (Mg+2) ABC transporter (ubtake, periplasm), EC 3.6.3.2
   ATP(4-) [cytosol] + water [cytosol] + magnesium(2+) [periplasm] → ADP(3-) [cytosol] + hydron [cytosol] + magnesium(2+) [cytosol] + hydrogenphosphate [cytosol]
   Genes: COJAGOOJ_03481

57. magnesium (+2) transport in via diffusion
   magnesium(2+) [periplasm] → magnesium(2+) [cytosol]
   Genes: COJAGOOJ_03953

58. selenatenate transport via ABC system (periplasm)
   ATP(4-) [cytosol] + water [cytosol] + selenate [periplasm] → ADP(3-) [cytosol] + hydron [cytosol] + hydrogenphosphate [cytosol] + selenate [cytosol]
   Genes: (COJAGOOJ_00834 and COJAGOOJ_00835 and COJAGOOJ_00832 and COJAGOOJ_00833) or (COJAGOOJ_00834 and COJAGOOJ_00835 and COJAGOOJ_03849 and COJAGOOJ_00833)

59. selenate reductase
   menaquinol-8 + selenate → water + menaquinone-8 + selenite(2-)  (cytosol)
   Genes: COJAGOOJ_01760 and COJAGOOJ_01759 and COJAGOOJ_01761 and COJAGOOJ_01762

60. chloride ion transport in via diffusion (periplasm)
   chloride [periplasm] → chloride [cytosol]
   Genes: COJAGOOJ_01757

61. phosphate export via facillated diffusion (periplasm)
   hydrogenphosphate [cytosol] → hydrogenphosphate [periplasm]
   Genes: COJAGOOJ_03746

62. aminoalkylphosphonate N-acetyltransferase
   acetyl-CoA(4-) + (aminomethyl)phosphonate(1-) → (acetamidomethyl)phosphonate(1-) + coenzyme A(4-)  (cytosol)
   Genes: COJAGOOJ_03662

63. selenite ABC transporter (periplasm)
   ATP(4-) [cytosol] + water [cytosol] + selenite(2-) [periplasm] → ADP(3-) [cytosol] + hydron [cytosol] + hydrogenphosphate [cytosol] + selenite(2-) [cytosol]
   Genes: (COJAGOOJ_00834 and COJAGOOJ_00835 and COJAGOOJ_00832 and COJAGOOJ_00833) or (COJAGOOJ_00834 and COJAGOOJ_00835 and COJAGOOJ_03849 and COJAGOOJ_00833)

64. o2 transport via diffusion (periplasm)
   dioxygen [periplasm] ⇌ dioxygen [cytosol]
   Genes: none (spontaneous)

65. Hydrogen sulfide oxidation
   hydrogen sulfide + 2 dioxygen → 2 hydron + sulfate  (cytosol)

66. NO transport (diffusion)
   nitric oxide [periplasm] ⇌ nitric oxide [cytosol]
   Genes: none (spontaneous)

67. nitrious oxide transport (diffusion)
   dinitrogen oxide [periplasm] ⇌ dinitrogen oxide [cytosol]
   Genes: none (spontaneous)

68. SO2 transport via diffusion (periplasm)
   sulfur dioxide [periplasm] ⇌ sulfur dioxide [cytosol]
   Genes: none (spontaneous)